One subsystem of finalModels (diCenzo-GC/S_meliloti_pSymA_swapping), a genome-scale metabolic model of an organism or community that the file does not name: 12 reactions and 6 genes.
The model file names no subsystems; reactions are grouped by the subsystem or pathway that their identifiers have in BiGG, VMH, KEGG or MetaCyc, so a group may be only a fragment of its pathway.

reaction | equation | compartment | EC | gene rule | PMID
isopentenyl-diphosphate:NAD(P)+ oxidoreductase | H+ + NADPH + 1-Hydroxy-2-methyl-2-butenyl 4-diphosphate -> H2O + NADP + Isopentenyldiphosphate | cytosol | 1.17.1.2 | smc00016 | -
Geranyl-diphosphate:isopentenyl-diphosphate geranyltrans-transferase | Isopentenyldiphosphate + Geranyldiphosphate -> PPi + Farnesyldiphosphate | cytosol | 2.5.1.10 | smc03884 | -
Undecaprenyl diphosphate synthase | 8 Isopentenyldiphosphate + Farnesyldiphosphate -> 8 PPi + Bactoprenyl diphosphate | cytosol | 2.5.1.31 | smc02097 | -
Hexaprenyl-pyrophosphate-synthase | 3 Isopentenyldiphosphate + Farnesyldiphosphate -> 3 PPi + all-trans-Hexaprenyl diphosphate | cytosol | 2.5.1.83 | unknown gene | -
Dimethylallyl-diphosphate:isopentenyl-diphosphate | Isopentenyldiphosphate + DMAPP -> PPi + Geranyldiphosphate | cytosol | 2.5.1.1 | smc03884 | -
dimethyallyl diphosphate:NADP+ oxidoreductase | H+ + NADPH + 1-Hydroxy-2-methyl-2-butenyl 4-diphosphate -> H2O + NADP + DMAPP | cytosol | 1.17.1.2 | smc00016 | -
1-Deoxy-D-xylulose-5-phosphate isomeroreductase | NADP + 2-C-methyl-D-erythritol4-phosphate <-> H+ + NADPH + 1-deoxy-D-xylulose5-phosphate | cytosol | 1.1.1.267 | smc03105 | -
1-hydroxy-2-methyl-2-(E)-butenyl 4-diphosphate reductase (ipdp) | H+ + NADH + 1-Hydroxy-2-methyl-2-butenyl 4-diphosphate -> H2O + NAD + Isopentenyldiphosphate | cytosol | 1.17.1.2 | smc00016 | -
1-hydroxy-2-methyl-2-(E)-butenyl 4-diphosphate reductase (dmpp) | H+ + NADH + 1-Hydroxy-2-methyl-2-butenyl 4-diphosphate -> H2O + NAD + DMAPP | cytosol | 1.17.1.2 | smc00016 | -
CTP: 2-C-Methyl-D-erythritol 4-phosphate cytidylyltransferase | CTP + 2-C-methyl-D-erythritol4-phosphate <-> PPi + 4--cytidine5-diphospho-2-C-methyl-D-erythritol | cytosol | 2.7.7.60 | smc01040 | -
ATP: 4-(Cytidine 5'-diphospho)-2-C-methyl-D-erythritol | ATP + 4--cytidine5-diphospho-2-C-methyl-D-erythritol <-> ADP + 2-phospho-4--cytidine5-diphospho-2-C-methyl-D-erythritol | cytosol | 2.7.1.148 | smc00862 | -
2-Phospho-4-(cytidine 5'-diphospho)-2-C-methyl-D-erythritol | 2-phospho-4--cytidine5-diphospho-2-C-methyl-D-erythritol <-> 2-C-methyl-D-erythritol2-4-cyclodiphosphate + CMP | cytosol | 4.6.1.12 | smc01040 | -

Subsystem: Terpenoid backbone biosynthesis